One carbon pool by folate in Prevotella nigrescens
Subsystem of 28133.90 (emmamglass/Bacterial_Pathogens_GENRE_Database), a genome-scale metabolic model of Prevotella nigrescens. It holds 16 reactions and 10 genes.
The model file names no subsystems; reactions are grouped by the subsystem or pathway that their identifiers have in BiGG, VMH, KEGG or MetaCyc, so a group may be only a fragment of its pathway.
Identifiers like pit:PIN17_A1311 are KEGG genes, often of other species, which seem to stand in for this genome's matching genes.

- ATP + 5-Formyltetrahydrofolate => ADP + Phosphate + 5-10-Methenyltetrahydrofolate in the cytosol. 5-Formyltetrahydrofolate Cyclo-Ligase (EC 6.3.3.2), encoded by pit:PIN17_A1311 or lpil:LIP_0154.
- H+ + 10-Formyltetrahydrofolate <=> 5-10-Methenyltetrahydrofolate + H2O in the cytosol. Methenyltetrahydrofolate Cyclohydrolase (EC 3.5.4.9), encoded by pit:PIN17_A1367.
- NADPH + 5-10-Methenyltetrahydrofolate <=> NADP + 5-10-Methylenetetrahydrofolate in the cytosol. Methylenetetrahydrofolate Dehydrogenase (Nadp+) (EC 1.5.1.5), encoded by pit:PIN17_A1367.
- NADP + 5-Methyltetrahydrofolate <=> NADPH + H+ + 5-10-Methylenetetrahydrofolate in the cytosol. 5-methyltetrahydrofolate:NADP+ oxidoreductase (EC 1.5.1.20), no gene assigned.
- N-Formyl-GAR + 2 H+ + Tetrahydrofolate <=> H2O + 5-10-Methenyltetrahydrofolate + GAR in the cytosol. N2-Formyl-N1-(5-phospho-D-ribosyl)glycinamide formyltransferase (EC 2.1.2.2), encoded by pit:PIN17_A1124.
- 5-Formiminotetrahydrofolate + 2 H+ <=> NH3 + 5-10-Methenyltetrahydrofolate in the cytosol. 5-Formiminotetrahydrofolate ammonia-lyase (cyclizing) (EC 4.3.1.4), encoded by pit:PIN17_A1822.
- H+ + 5-Formyltetrahydrofolate => H2O + 5-10-Methenyltetrahydrofolate in the cytosol. RXN-6321 (EC 2.1.2.10), encoded by pit:PIN17_A1426.
- L-Glutamate + 5-Formyltetrahydrofolate => N-Formyl-L-glutamate + H+ + Tetrahydrofolate in the cytosol. 5-Formyltetrahydrofolate:L-glutamate N-formiminotransferase (EC 2.1.2.5), encoded by pit:PIN17_A1822.
- 10-Formyltetrahydrofolate + L-Methionyl-tRNA <=> Tetrahydrofolate + N-Formylmethionyl-tRNA + H+ in the cytosol. 10-Formyltetrahydrofolate:L-methionyl-tRNA N-formyltransferase (EC 2.1.2.9), encoded by pit:PIN17_A1564 or thef:E1B22_08265.
- ATP + Formate + Tetrahydrofolate <=> ADP + Phosphate + 10-Formyltetrahydrofolate in the cytosol. Formate--Tetrahydrofolate Ligase (EC 6.3.4.3), encoded by pit:PIN17_A0100.
- Folate + 2 NADPH + 2 H+ <=> 2 NADP + Tetrahydrofolate in the cytosol. 5,6,7,8-Tetrahydrofolate:Nadp+ Oxidoreductase (EC 1.5.1.3), encoded by pit:PIN17_A1506.
- NADP + Tetrahydrofolate <=> NADPH + H+ + Dihydrofolate in the cytosol. 5,6,7,8-tetrahydrofolate:NADP+ oxidoreductase (EC 1.5.1.3), encoded by pit:PIN17_A1506.
- NAD + Dihydrofolate <=> NADH + H+ + Folate in the cytosol. Dihydrofolate:NAD+ oxidoreductase (EC 1.5.1.3), encoded by pit:PIN17_A1506.
- 2 NAD + Tetrahydrofolate <=> 2 NADH + 2 H+ + Folate in the cytosol. 5,6,7,8-Tetrahydrofolate:NAD+ oxidoreductase (EC 1.5.1.3), encoded by pit:PIN17_A1506.
- NADP + Dihydrofolate <=> NADPH + H+ + Folate in the cytosol. Dihydrofolate:NADP+ oxidoreductase (EC 1.5.1.3), encoded by pit:PIN17_A1506.
- NADH + H+ + Dihydrofolate <=> NAD + Tetrahydrofolate in the cytosol. 5,6,7,8-Tetrahydrofolate:NAD+ oxidoreductase (EC 1.5.1.3), encoded by pit:PIN17_A1506.

Genes: pit:PIN17_A1564, thef:E1B22_08265, pit:PIN17_A0100, pit:PIN17_A1506, pit:PIN17_A1367, pit:PIN17_A1311, lpil:LIP_0154, pit:PIN17_A1124, pit:PIN17_A1426, pit:PIN17_A1822